XR_SR (itsamit/BovineGut): Reactions with no subsystem (part 2 of 4)
Organism: an organism or community that the file does not name
676 reactions and 434 genes.

205. isohexadecanoyl-phosphatidylserine decarboxylase (rxn10237_c0sr), EC 4.1.1.65
   2 H+ + Diisohexadecanoylphosphatidylserine ⇌ Diisohexadecanoylphosphatidylethanolamine + CO2  (c0sr)
   Genes: fig|6666666.1104745.peg.2290

206. rxn03463 (rxn03463_c0sr), EC 2.4.99.8
   CMP-N-acetylneuraminate + GT1a ⇌ GQ1 + CMP + H+  (c0sr)
   Genes: fig|6666666.1104745.peg.521

207. Lactose galactohydrolase (rxn00816_c0sr), EC 3.2.1.108, 3.2.1.23
   LACT + H2O ⇌ D-Glucose + Galactose  (c0sr)
   Genes: fig|6666666.1104745.peg.925 or fig|6666666.1104745.peg.144 or fig|6666666.1104745.peg.925 or fig|6666666.1104745.peg.144

208. D glucose aldose ketose isomerase (rxn00223_c0sr), EC 5.3.1.5
   D-Glucose ⇌ D-Fructose  (c0sr)
   Genes: fig|6666666.1104745.peg.2041

209. Amylomaltase (maltohexaose) (rxn08129_c0sr), EC 2.4.1.25
   Maltose + Maltohexaose ⇌ Maltoheptaose + D-Glucose  (c0sr)
   Genes: fig|6666666.1104745.peg.2622

210. Gal beta1 3GalNAc beta1 4Gal beta1 4Glc beta1 1Cer galactohydrolase (rxn03462_c0sr), EC 3.2.1.23
   GA1 + H2O ⇌ GA2 + Galactose  (c0sr)
   Genes: fig|6666666.1104745.peg.925 or fig|6666666.1104745.peg.144

211. ATP:nucleoside-phosphate phosphotransferase (rxn05814_c0sr), EC 2.7.4.4
   Nucleoside phosphate + ATP ⇌ NDP + ADP  (c0sr)
   Genes: fig|6666666.1104745.peg.632

212. L-Serine hydro-lyase (adding homocysteine) (rxn00953_c0sr), EC 4.2.1.22
   Homocysteine + L-Serine ⇌ Cystathionine + H2O  (c0sr)
   Genes: fig|6666666.1104745.peg.1330 or fig|6666666.1104745.peg.1330

213. Formate:dihydrofolate ligase (ADP-forming) (rxn01604_c0sr), EC 6.3.4.17
   Dihydrofolate + ATP + Formate ⇌ 10-Formyldihydrofolate + ADP + Phosphate  (c0sr)
   Genes: fig|6666666.1104745.peg.2429

214. CDP-diacylglycerol synthetase (n-C14:1) (rxn08308_c0sr), EC 2.7.7.41
   1,2-ditetradec-7-enoyl-sn-glycerol 3-phosphate + CTP ⇌ CDP-1,2-ditetradec-7-enoylglycerol + PPi + H+  (c0sr)
   Genes: fig|6666666.1104745.peg.1135

215. Phosphatidylserine syntase (n-C14:1) (rxn09207_c0sr), EC 2.7.8.8
   L-Serine + CDP-1,2-ditetradec-7-enoylglycerol → CMP + 2 H+ + phosphatidylserine ditetradec-7-enoyl  (c0sr)
   Genes: fig|6666666.1104745.peg.2291

216. Phosphatidylserine decarboxylase (n-C14:1) (rxn09199_c0sr), EC 4.1.1.65
   phosphatidylserine ditetradec-7-enoyl + 2 H+ ⇌ phosphatidylethanolamine ditetradec-7-enoyl + CO2  (c0sr)
   Genes: fig|6666666.1104745.peg.2290

217. O3 acetyl L serine thiosulfate 2 amino 2 carboxyethyltransferase reducing L cysteine forming (rxn05733_c0sr), EC 2.5.1.47, 2.5.1.49
   H2S2O3 + O-Acetyl-L-serine + trdrd → Acetate + Sulfite + H+ + L-Cysteine + trdox  (c0sr)
   Genes: fig|6666666.1104745.peg.1294

218. O3-Acetyl-L-serine acetate-lyase (adding 3,4-dihydroxypyridin-1-yl) (rxn02862_c0sr), EC 2.5.1.52
   3,4-Dihydroxypyridine + O-Acetyl-L-serine ⇌ 3-(3,4-Dihydroxypyridin-1-yl)-L-alanine + Acetate + 2 H+  (c0sr)
   Genes: fig|6666666.1104745.peg.173

219. biotin-carboxyl-carrier-protein:carbon-dioxide ligase (ADP-forming) (rxn06672_c0sr), EC 6.3.4.14
   H2CO3 + Holo-[carboxylase] + ATP ⇌ Carboxybiotin-carboxyl-carrier protein + ADP + Phosphate + H+  (c0sr)
   Genes: (fig|6666666.1104745.peg.1397) and unknown genes and (fig|6666666.1104745.peg.1161)

220. 1-(4-Hydroxyphenyl)-2-(methylamino)ethanol hydro-lyase (rxn02412_c0sr), EC 4.2.1.88
   1-(4-Hydroxyphenyl)-2-(methylamino)ethanol ⇌ Methanamine + 4-Hydroxyphenylacetaldehyde  (c0sr)
   Genes: fig|6666666.1104745.peg.2483

221. rxn03185 (rxn03185_c0sr), EC 2.4.99.8
   GD1a + CMP-N-acetylneuraminate ⇌ GT1b + CMP + H+  (c0sr)
   Genes: fig|6666666.1104745.peg.521

222. rxn02687 (rxn02687_c0sr), EC 1.1.1.379, 1.2.1.-
   (R)-Mandelate + NAD ⇌ Benzoylformate + NADH + H+  (c0sr)
   Genes: fig|6666666.1104745.peg.569

223. reduced riboflavin NAD plus oxidoreductase (rxn08521_c0sr), EC 1.5.1.30, 1.5.1.41
   Riboflavin + NADH + 2 H+ ⇌ Reduced riboflavin + NAD  (c0sr)
   Genes: fig|6666666.1104745.peg.1203

224. 2-Acetolactate carboxy-lyase (rxn02113_c0sr), EC 4.1.1.5
   ALCTT + H+ → ACTN + CO2  (c0sr)
   Genes: fig|6666666.1104745.peg.926

225. NAD kinase (dTTP) (rxn10060_c0sr), EC 2.7.1.23
   TTP + NAD ⇌ dTDP + NADP + H+  (c0sr)
   Genes: fig|6666666.1104745.peg.518

226. methionyl aminopeptidase (rxn12638_c0sr)
   gly-pro-L + H2O → Glycine + L-Proline  (c0sr)
   Genes: fig|6666666.1104745.peg.1364 or fig|6666666.1104745.peg.2866

227. FACOAL150(anteiso) (rxn05248_c0sr), EC 6.2.1.3
   fa4 + ATP + CoA → fa4coa + PPi + AMP  (c0sr)
   Genes: fig|6666666.1104745.peg.1851

228. isotetradecanoyl-phosphatidate cytidylyltransferase (rxn10222_c0sr), EC 2.7.7.41
   1,2-diisotetradecanoyl-sn-glycerol 3-phosphate + CTP ⇌ PPi + H+ + CDP-1,2-diisotetradecanoylglycerol  (c0sr)
   Genes: fig|6666666.1104745.peg.1135

229. isotetradecanoyl-CDPdiacylglycerol-serine O-phosphatidyltransferase (rxn10228_c0sr), EC 2.7.8.8
   CDP-1,2-diisotetradecanoylglycerol + L-Serine → Diisotetradecanoylphosphatidylserine + CMP + 2 H+  (c0sr)
   Genes: fig|6666666.1104745.peg.2291

230. isotetradecanoyl-phosphatidylserine decarboxylase (rxn10234_c0sr), EC 4.1.1.65
   2 H+ + Diisotetradecanoylphosphatidylserine ⇌ Diisotetradecanoylphosphatidylethanolamine + CO2  (c0sr)
   Genes: fig|6666666.1104745.peg.2290

231. lactate oxidation (rxn08792_c0sr), EC 1.1.2.3
   L-Lactate + Ubiquinone-8 → Pyruvate + Ubiquinol-8  (c0sr)
   Genes: fig|6666666.1104745.peg.2504 or fig|6666666.1104745.peg.2141

232. pyruvate ferredoxin oxidoreductase (rxn05938_c0sr), EC 1.2.7.1
   Reducedferredoxin + CO2 + Acetyl-CoA + H+ ⇌ Oxidizedferredoxin + CoA + Pyruvate  (c0sr)
   Genes: fig|6666666.1104745.peg.1196

233. 2-Acetolactate pyruvate-lyase (carboxylating) (rxn02185_c0sr), EC 2.2.1.6
   TPP + ALCTT ⇌ Pyruvate + 2-Hydroxyethyl-ThPP  (c0sr)
   Genes: (fig|6666666.1104745.peg.2855 or fig|6666666.1104745.peg.2099) and (fig|6666666.1104745.peg.2850 or fig|6666666.1104745.peg.2098)

234. (S)-2-Aceto-2-hydroxybutanoate pyruvate-lyase (carboxylating) (rxn03194_c0sr), EC 2.2.1.6
   2-Oxobutyrate + 2-Hydroxyethyl-ThPP ⇌ 2-Aceto-2-hydroxybutanoate + TPP  (c0sr)
   Genes: (fig|6666666.1104745.peg.2850 or fig|6666666.1104745.peg.2098) and (fig|6666666.1104745.peg.2099 or fig|6666666.1104745.peg.2855)

235. Biuret amidohydrolase (rxn03848_c0sr), EC 3.5.1.84
   Biuret + H2O + H+ ⇌ Urea + CO2 + NH3  (c0sr)
   Genes: fig|6666666.1104745.peg.2442 or fig|6666666.1104745.peg.1911

236. D ribose aldose ketose isomerase (rxn00798_c0sr), EC 5.3.1.20
   D-Ribose ⇌ D-Ribulose  (c0sr)
   Genes: fig|6666666.1104745.peg.2558 or fig|6666666.1104745.peg.810 or fig|6666666.1104745.peg.2341

237. isoheptadecanoyl-lipoteichoic acid synthesis (n=24), linked, unsubstituted (rxn10292_c0sr), EC 2.7.8.12
   Diglucosyl-1,2 diisoheptadecanoylglycerol + 24 CDPglycerol ⇌ Isoheptadecanoyllipoteichoic acid (n=24), linked, unsubstituted + 24 CMP + 24 H+  (c0sr)
   Genes: fig|6666666.1104745.peg.167

238. stearoyl-lipoteichoic acid synthesis (n=24), linked, unsubstituted (rxn10291_c0sr), EC 2.7.8.12
   Diglucosyl-1,2 distearoylglycerol + 24 CDPglycerol ⇌ Stearoyllipoteichoic acid (n=24), linked, unsubstituted + 24 CMP + 24 H+  (c0sr)
   Genes: fig|6666666.1104745.peg.167

239. guanylate kinase (GMP:dATP) (rxn09562_c0sr)
   dATP + H+ + GMP ⇌ dADP + GDP  (c0sr)
   Genes: fig|6666666.1104745.peg.632

240. rxn03282 (rxn03282_c0sr), EC 1.1.1.1
   5beta-Cholestane-3alpha,7alpha,26-triol + NAD ⇌ 3alpha,7alpha-Dihydroxy-5beta-cholestan-26-al + NADH + H+  (c0sr)
   Genes: fig|6666666.1104745.peg.243

241. RNA transcription (rxn13784_c0sr)
   → RNA transcription  (c0sr)
   Genes: (fig|6666666.1104745.peg.1354) and (fig|6666666.1104745.peg.1952) and (fig|6666666.1104745.peg.404) and (fig|6666666.1104745.peg.1353) and unknown gene and (fig|6666666.1104745.peg.1020) and (fig|6666666.1104745.peg.1152) and unknown genes and (fig|6666666.1104745.peg.1666)

242. CDP-diacylglycerol synthetase (n-C12:0) (rxn08306_c0sr), EC 2.7.7.41
   1,2-didodecanoyl-sn-glycerol 3-phosphate + CTP ⇌ CDP-1,2-didodecanoylglycerol + PPi + H+  (c0sr)
   Genes: fig|6666666.1104745.peg.1135

243. Phosphatidylserine syntase (n-C12:0) (rxn09205_c0sr), EC 2.7.8.8
   L-Serine + CDP-1,2-didodecanoylglycerol → CMP + 2 H+ + phosphatidylserine didodecanoyl  (c0sr)
   Genes: fig|6666666.1104745.peg.2291

244. Phosphatidylserine decarboxylase (n-C12:0) (rxn09197_c0sr), EC 4.1.1.65
   phosphatidylserine didodecanoyl + 2 H+ ⇌ phosphatidylethanolamine didodecanoyl + CO2  (c0sr)
   Genes: fig|6666666.1104745.peg.2290

245. aminopeptidase (rxn12643_c0sr), EC 3.4.13.18
   Ala-Leu + H2O → L-Leucine + L-Alanine  (c0sr)
   Genes: fig|6666666.1104745.peg.1364 or fig|6666666.1104745.peg.2866

246. isotetradecanoyl-lipoteichoic acid synthesis (n=24), linked, unsubstituted (rxn10294_c0sr), EC 2.7.8.12
   Diglucosyl-1,2 diisotetradecanoylglycerol + 24 CDPglycerol ⇌ Isotetradecanoyllipoteichoic acid (n=24), linked, unsubstituted + 24 CMP + 24 H+  (c0sr)
   Genes: fig|6666666.1104745.peg.167

247. Secondary_alcohol:NAD+ oxidoreductase (rxn05872_c0sr), EC 1.1.1.1
   Secondary alcohol + NAD ⇌ Ketone + NADH + H+  (c0sr)
   Genes: fig|6666666.1104745.peg.243

248. FACOAL170(anteiso) (rxn05251_c0sr), EC 6.2.1.3
   fa12 + ATP + CoA → fa12coa + PPi + AMP  (c0sr)
   Genes: fig|6666666.1104745.peg.1851

249. Protein biosynthesis (rxn13782_c0sr)
   → Protein biosynthesis  (c0sr)
   Genes: (fig|6666666.1104745.peg.2419) and (fig|6666666.1104745.peg.1649) and (fig|6666666.1104745.peg.1007) and (fig|6666666.1104745.peg.2665) and (fig|6666666.1104745.peg.1656) and (fig|6666666.1104745.peg.1635) and (fig|6666666.1104745.peg.1894) and (fig|6666666.1104745.peg.1664) and (fig|6666666.1104745.peg.2446) and (fig|6666666.1104745.peg.1646) and (fig|6666666.1104745.peg.1096) and (fig|6666666.1104745.peg.1640) and (fig|6666666.1104745.peg.1641) and (fig|6666666.1104745.peg.1648) and (fig|6666666.1104745.peg.1652) and unknown gene and (fig|6666666.1104745.peg.2691 or fig|6666666.1104745.peg.1143) and (fig|6666666.1104745.peg.1655) and (fig|6666666.1104745.peg.1634) and (fig|6666666.1104745.peg.1523) and (fig|6666666.1104745.peg.1403) and (fig|6666666.1104745.peg.619) and (fig|6666666.1104745.peg.1638) and (fig|6666666.1104745.peg.1180) and (fig|6666666.1104745.peg.1773) and (fig|6666666.1104745.peg.2022) and (fig|6666666.1104745.peg.43) and (fig|6666666.1104745.peg.2441) and (fig|6666666.1104745.peg.1474) and (fig|6666666.1104745.peg.1662) and (fig|6666666.1104745.peg.416) and (fig|6666666.1104745.peg.1016) and (fig|6666666.1104745.peg.1658) and (fig|6666666.1104745.peg.83) and (fig|6666666.1104745.peg.1361) and (fig|6666666.1104745.peg.983) and (fig|6666666.1104745.peg.1724) and (fig|6666666.1104745.peg.997) and (fig|6666666.1104745.peg.1208) and unknown gene and (fig|6666666.1104745.peg.1951) and (fig|6666666.1104745.peg.996) and (fig|6666666.1104745.peg.2286) and (fig|6666666.1104745.peg.1643) and (fig|6666666.1104745.peg.1473) and (fig|6666666.1104745.peg.1665) and (fig|6666666.1104745.peg.1650) and (fig|6666666.1104745.peg.1644) and (fig|6666666.1104745.peg.2418) and (fig|6666666.1104745.peg.1647) and unknown gene and (fig|6666666.1104745.peg.1091) and (fig|6666666.1104745.peg.2529) and (fig|6666666.1104745.peg.1645) and (fig|6666666.1104745.peg.1657) and (fig|6666666.1104745.peg.596) and (fig|6666666.1104745.peg.1192) and (fig|6666666.1104745.peg.1008) and (fig|6666666.1104745.peg.1639) and (fig|6666666.1104745.peg.1356) and (fig|6666666.1104745.peg.639) and (fig|6666666.1104745.peg.2906) and (fig|6666666.1104745.peg.1642) and (fig|6666666.1104745.peg.2287) and (fig|6666666.1104745.peg.1210) and (fig|6666666.1104745.peg.1651) and (fig|6666666.1104745.peg.1399) and (fig|6666666.1104745.peg.1653) and (fig|6666666.1104745.peg.1098) and (fig|6666666.1104745.peg.904) and (fig|6666666.1104745.peg.1654) and (fig|6666666.1104745.peg.1667) and (fig|6666666.1104745.peg.1357) and (fig|6666666.1104745.peg.1663) and (fig|6666666.1104745.peg.2420) and (fig|6666666.1104745.peg.1723) and (fig|6666666.1104745.peg.715)

250. D-Mannitol-1-phosphate:NAD+ 5-oxidoreductase (rxn00546_c0sr), EC 1.1.1.17
   NAD + D-mannitol-1-phosphate ⇌ NADH + H+ + D-fructose-6-phosphate  (c0sr)
   Genes: fig|6666666.1104745.peg.1477 or fig|6666666.1104745.peg.1477

251. ADP:D-fructose-6-phosphate 1-phosphotransferase (rxn04043_c0sr), EC 2.7.1.146
   ADP + D-fructose-6-phosphate ⇌ AMP + 2 H+ + D-fructose-1,6-bisphosphate  (c0sr)
   Genes: fig|6666666.1104745.peg.857 or fig|6666666.1104745.peg.818 or fig|6666666.1104745.peg.2093

252. D mannose 6 phosphate aldose ketose isomerase (rxn00559_c0sr), EC 5.3.1.8
   D-mannose-6-phosphate ⇌ D-fructose-6-phosphate  (c0sr)
   Genes: fig|6666666.1104745.peg.1529 or fig|6666666.1104745.peg.389 or fig|6666666.1104745.peg.336

253. D glucose 6 phosphate aldose ketose isomerase (rxn00558_c0sr), EC 5.3.1.9
   D-glucose-6-phosphate ⇌ D-fructose-6-phosphate  (c0sr)
   Genes: fig|6666666.1104745.peg.2041

254. beta D fructose 2 6 bisphosphate 2 phosphohydrolase (rxn00550_c0sr), EC 3.1.3.46
   D-Fructose 2,6-bisphosphate + H2O ⇌ Phosphate + 2 H+ + D-fructose-6-phosphate  (c0sr)
   Genes: fig|6666666.1104745.peg.1240

255. CDP-diacylglycerol synthetase (n-C16:1) (rxn08310_c0sr), EC 2.7.7.41
   1,2-dihexadec-9-enoyl-sn-glycerol 3-phosphate + CTP ⇌ PPi + H+ + CDP-1,2-dihexadec-9-enoylglycerol  (c0sr)
   Genes: fig|6666666.1104745.peg.1135

256. Phosphatidylserine syntase (n-C16:1) (rxn09209_c0sr), EC 2.7.8.8
   CDP-1,2-dihexadec-9-enoylglycerol + L-Serine → phosphatidylserine dihexadec-9-enoyl + CMP + 2 H+  (c0sr)
   Genes: fig|6666666.1104745.peg.2291

257. Phosphatidylserine decarboxylase (n-C16:1) (rxn09201_c0sr), EC 4.1.1.65
   2 H+ + phosphatidylserine dihexadec-9-enoyl ⇌ phosphatidylethanolamine dihexadec-9enoyl + CO2  (c0sr)
   Genes: fig|6666666.1104745.peg.2290

258. anteisopentadecanoyl-phosphatidate cytidylyltransferase (rxn10224_c0sr), EC 2.7.7.41
   1,2-dianteisopentadecanoyl-sn-glycerol 3-phosphate + CTP ⇌ PPi + H+ + CDP-1,2-dianteisopentadecanoylglycerol  (c0sr)
   Genes: fig|6666666.1104745.peg.1135

259. anteisopentadecanoyl-CDPdiacylglycerol-serine O-phosphatidyltransferase (rxn10230_c0sr), EC 2.7.8.8
   CDP-1,2-dianteisopentadecanoylglycerol + L-Serine → Dianteisopentadecanoylphosphatidylserine + CMP + 2 H+  (c0sr)
   Genes: fig|6666666.1104745.peg.2291

260. anteisopentadecanoyl-phosphatidylserine decarboxylase (rxn10236_c0sr), EC 4.1.1.65
   2 H+ + Dianteisopentadecanoylphosphatidylserine ⇌ Dianteisopentadecanoylphosphatidylethanolamine + CO2  (c0sr)
   Genes: fig|6666666.1104745.peg.2290

261. Sepiapterin aminohydrolase (rxn02131_c0sr), EC 3.5.4.24
   Sepiapterin + H2O + H+ ⇌ Xanthopterin-B2 + NH3  (c0sr)
   Genes: fig|6666666.1104745.peg.2535

262. fatty-acid--CoA ligase (hexadecenoate), peroxisomal (rxn09450_c0sr)
   hexadecenoate + ATP + CoA → Hexadecenoyl-CoA + PPi + AMP  (c0sr)
   Genes: fig|6666666.1104745.peg.1851

263. UDPglucosamine 4-epimerase (rxn02737_c0sr), EC 5.1.3.16
   UDP-glucosamine ⇌ UDP-galactosamine  (c0sr)
   Genes: fig|6666666.1104745.peg.89 or fig|6666666.1104745.peg.1722 or fig|6666666.1104745.peg.920 or fig|6666666.1104745.peg.1264 or fig|6666666.1104745.peg.1821 or fig|6666666.1104745.peg.185

264. Arbutin 6-phosphate glucohydrolase (rxn08025_c0sr), EC 3.2.1.86
   H2O + Arbutin-6P ⇌ D-glucose-6-phosphate + Quinol  (c0sr)
   Genes: fig|6666666.1104745.peg.2226 or fig|6666666.1104745.peg.2295

265. 6 phospho beta glucosidase (rxn09992_c0sr)
   H2O + Salicin-6P → D-glucose-6-phosphate + Saligenin  (c0sr)
   Genes: fig|6666666.1104745.peg.2295 or fig|6666666.1104745.peg.2226

266. ATP:erythritol 4-phosphotransferase (rxn01754_c0sr), EC 2.7.1.27
   Phycite + ATP ⇌ D-Erythritol 4-phosphate + ADP  (c0sr)
   Genes: fig|6666666.1104745.peg.2674 or fig|6666666.1104745.peg.2679

267. rxn04132 (rxn04132_c0sr)
   5-Hydroxyisourate + H2O → CO2 + H+ + (R)-Allantoin  (c0sr)
   Genes: unknown gene

268. dATP:depurinated-DNA purinetransferase (rxn11580_c0sr), EC 2.6.99.1
   Depurinated DNA + dATP ⇌ Deoxyribose triphosphate + DNA adenine  (c0sr)
   Genes: fig|6666666.1104745.peg.1113

269. dGTP:depurinated-DNA purine transferase (rxn11679_c0sr), EC 2.6.99.1
   dGTP + Depurinated DNA ⇌ DNA containing guanine + Deoxyribose triphosphate  (c0sr)
   Genes: fig|6666666.1104745.peg.1113

270. anteisopentadecanoyl-lipoteichoic acid synthesis (n=24), linked, unsubstituted (rxn10296_c0sr), EC 2.7.8.12
   Diglucosyl-1,2 dianteisopentadecanoylglycerol + 24 CDPglycerol ⇌ Anteisopentadecanoyllipoteichoic acid (n=24), linked, unsubstituted + 24 CMP + 24 H+  (c0sr)
   Genes: fig|6666666.1104745.peg.167

271. anteisoheptadecanoyl-lipoteichoic acid synthesis (n=24), linked, unsubstituted (rxn10293_c0sr), EC 2.7.8.12
   Diglucosyl-1,2 dianteisoheptadecanoylglycerol + 24 CDPglycerol ⇌ Anteisoheptadecanoyllipoteichoic acid (n=24), linked, unsubstituted + 24 CMP + 24 H+  (c0sr)
   Genes: fig|6666666.1104745.peg.167

272. L-Serine hydro-lyase (adding homocysteine) (rxn03380_c0sr), EC 4.2.1.22
   Selenohomocysteine + L-Serine ⇌ Selenocystathionine + H2O  (c0sr)
   Genes: fig|6666666.1104745.peg.1330

273. FACOAL140(ISO) (rxn05247_c0sr), EC 6.2.1.3
   fa1 + ATP + CoA → PPi + AMP + fa1coa  (c0sr)
   Genes: fig|6666666.1104745.peg.1851

274. CDP-diacylglycerol synthetase (n-C18:1) (rxn08312_c0sr), EC 2.7.7.41
   1,2-dioctadec-11-enoyl-sn-glycerol 3-phosphate + CTP ⇌ CDP-1,2-dioctadec-11-enoylglycerol + PPi + H+  (c0sr)
   Genes: fig|6666666.1104745.peg.1135

275. Phosphatidylserine syntase (n-C18:1) (rxn09211_c0sr), EC 2.7.8.8
   L-Serine + CDP-1,2-dioctadec-11-enoylglycerol → phosphatidylserine dioctadec-11-enoyl + CMP + 2 H+  (c0sr)
   Genes: fig|6666666.1104745.peg.2291

276. Phosphatidylserine decarboxylase (n-C18:1) (rxn09203_c0sr), EC 4.1.1.65
   2 H+ + phosphatidylserine dioctadec-11-enoyl ⇌ phosphatidylethanolamine dioctadec-11-enoyl + CO2  (c0sr)
   Genes: fig|6666666.1104745.peg.2290

277. rxn06750 (rxn06750_c0sr), EC 2.4.99.8
   GM2 + CMP-N-acetylneuraminate ⇌ GD2 + CMP + H+  (c0sr)
   Genes: fig|6666666.1104745.peg.521

278. CDP-diacylglycerol synthetase (n-C16:0) (rxn08309_c0sr), EC 2.7.7.41
   1,2-dihexadecanoyl-sn-glycerol 3-phosphate + CTP ⇌ CDP-1,2-dihexadecanoylglycerol + PPi + H+  (c0sr)
   Genes: fig|6666666.1104745.peg.1135

279. Phosphatidylserine syntase (n-C16:0) (rxn09208_c0sr), EC 2.7.8.8
   L-Serine + CDP-1,2-dihexadecanoylglycerol → CMP + 2 H+ + phosphatidylserine dihexadecanoyl  (c0sr)
   Genes: fig|6666666.1104745.peg.2291

280. Phosphatidylserine decarboxylase (n-C16:0) (rxn09200_c0sr), EC 4.1.1.65
   phosphatidylserine dihexadecanoyl + 2 H+ ⇌ phosphatidylethanolamine dihexadecanoyl + CO2  (c0sr)
   Genes: fig|6666666.1104745.peg.2290

281. PPTT (rxn03892_c0sr), EC 2.5.1.-, 2.5.1.33
   Isopentenyldiphosphate + pendp → PPi + H+ + all-trans-Hexaprenyl diphosphate  (c0sr)
   Genes: fig|6666666.1104745.peg.30 or fig|6666666.1104745.peg.2654

282. trans-hexaprenyltranstransferase (rxn03891_c0sr), EC 2.5.1.-, 2.5.1.30
   all-trans-Hexaprenyl diphosphate + Isopentenyldiphosphate ⇌ all-trans-Heptaprenyl diphosphate + PPi + H+  (c0sr)
   Genes: (fig|6666666.1104745.peg.30) and (fig|6666666.1104745.peg.2654)

283. rxn12008 (rxn12008_c0sr), EC 2.5.1.-
   all-trans-Heptaprenyl diphosphate + Isopentenyldiphosphate ⇌ Farnesylfarnesylgeraniol + PPi + H+  (c0sr)
   Genes: unknown gene

284. 1 4 dihydroxy 2 naphthoate octaprenyltransferase (rxn05267_c0sr)
   CO2 + 2dmmq7 + H+ + NADH + PPi ⇌ 1-4-Dihydroxy-2-naphthoate + NAD + all-trans-Heptaprenyl diphosphate  (c0sr)
   Genes: unknown gene

285. [Protein]-L-serine epimerase (rxn06870_c0sr), EC 5.1.1.16
   Protein serine ⇌ [Protein]-D-serine  (c0sr)
   Genes: fig|6666666.1104745.peg.1587

286. FACOAL170(ISO) (rxn05252_c0sr), EC 6.2.1.3
   fa11 + ATP + CoA → PPi + AMP + fa11coa  (c0sr)
   Genes: fig|6666666.1104745.peg.1851

287. cyclic 2,3-diphosphoglycerate synthase (rxn02362_c0sr), EC 4.6.1.-
   ATP + DPG ⇌ cDPG + ADP + Phosphate + H+  (c0sr)
   Genes: fig|6666666.1104745.peg.716

288. isopentadecanoyl-lipoteichoic acid synthesis (n=24), linked, unsubstituted (rxn10295_c0sr), EC 2.7.8.12
   Diglucosyl-1,2 diisopentadecanoylglycerol + 24 CDPglycerol ⇌ Isopentadecanoyllipoteichoic acid (n=24), linked, unsubstituted + 24 CMP + 24 H+  (c0sr)
   Genes: fig|6666666.1104745.peg.167

289. CMP N acetylneuraminate alpha N acetylneuraminyl 2 3 beta D galactoside alpha 2 8 N acetylneuraminyltransferase (rxn06728_c0sr), EC 2.4.99.8
   alpha-N-Acetylneuraminyl-2,3-beta-D-galactosyl-R + CMP-N-acetylneuraminate ⇌ alpha-N-Acetylneuraminyl-2,8-alpha-N-acetylneuraminyl-2,3-beta-D- galactosyl-R + CMP + H+  (c0sr)
   Genes: fig|6666666.1104745.peg.521

290. S-Methyl-3-phospho-1-thio-D-glycerate phosphohydrolase (rxn03002_c0sr), EC 3.1.3.14
   S-Methyl-3-phospho-1-thio-D-glycerate + H2O ⇌ S-Methyl-1-thio-D-glycerate + Phosphate + H+  (c0sr)
   Genes: fig|6666666.1104745.peg.2417

291. Lysolecithin 2,3-acylmutase (rxn02391_c0sr), EC 5.4.1.1
   3-Lysolecithin ⇌ 2-Lysolecithin  (c0sr)
   Genes: fig|6666666.1104745.peg.910

292. FACOAL150(ISO) (rxn05249_c0sr), EC 6.2.1.3
   fa3 + ATP + CoA → PPi + AMP + fa3coa  (c0sr)
   Genes: fig|6666666.1104745.peg.1851

293. isopentadecanoyl-phosphatidate cytidylyltransferase (rxn10223_c0sr), EC 2.7.7.41
   1,2-diisopentadecanoyl-sn-glycerol 3-phosphate + CTP ⇌ PPi + H+ + CDP-1,2-diisopentadecanoylglycerol  (c0sr)
   Genes: fig|6666666.1104745.peg.1135

294. isopentadecanoyl-CDPdiacylglycerol-serine O-phosphatidyltransferase (rxn10229_c0sr), EC 2.7.8.8
   CDP-1,2-diisopentadecanoylglycerol + L-Serine → CMP + 2 H+ + Diisopentadecanoylphosphatidylserine  (c0sr)
   Genes: fig|6666666.1104745.peg.2291

295. isopentadecanoyl-phosphatidylserine decarboxylase (rxn10235_c0sr), EC 4.1.1.65
   Diisopentadecanoylphosphatidylserine + 2 H+ ⇌ Diisopentadecanoylphosphatidylethanolamine + CO2  (c0sr)
   Genes: fig|6666666.1104745.peg.2290

296. UDPgalactose D galactosyl 1 4 beta D glucosyl R beta 1 3 galactosyltransferase (rxn06690_c0sr), EC 2.4.1.179
   D-Galactosyl-1,4-beta-D-glucosyl-R + UDP-galactose ⇌ D-Galactosyl-1,3-beta-D-galactosyl-1,4-beta-D-glucosyl-R + UDP  (c0sr)
   Genes: fig|6666666.1104745.peg.2174

297. 6 phospho beta D glucosyl 1 4 D glucose 6 phosphoglucohydrolase (rxn00608_c0sr), EC 3.2.1.86
   cellobiose 6-phoshate + H2O → D-Glucose + D-glucose-6-phosphate  (c0sr)
   Genes: fig|6666666.1104745.peg.2295 or fig|6666666.1104745.peg.2226 or fig|6666666.1104745.peg.2295 or fig|6666666.1104745.peg.2226

298. myristoyl-lipoteichoic acid synthesis (n=24), linked, unsubstituted (rxn10290_c0sr), EC 2.7.8.12
   Diglucosyl-1,2 dimyristoylglycerol + 24 CDPglycerol ⇌ Myristoyllipoteichoic acid (n=24), linked, unsubstituted + 24 CMP + 24 H+  (c0sr)
   Genes: fig|6666666.1104745.peg.167

299. CDP-glycerol:poly(glycerophosphate) glycerophosphotransferase (rxn10192_c0sr), EC 2.7.8.12
   45 CDPglycerol + N-Acetyl-beta-D-mannosaminyl-1,4-N-acetyl-D- glucosaminyldiphosphoundecaprenol ⇌ Prenol-45n teichoic acid + 45 CMP + 45 H+  (c0sr)
   Genes: unknown gene and (fig|6666666.1104745.peg.167)

300. adenylate kinase (Inorganic triphosphate) (rxn10052_c0sr)
   AMP + Triphosphate ⇌ ADP + PPi  (c0sr)
   Genes: fig|6666666.1104745.peg.1660

301. rxn04133 (rxn04133_c0sr)
   H2O + 5-Hydroxyisourate → Allantoin + CO2 + H+  (c0sr)
   Genes: unknown gene

302. palmitoyl-lipoteichoic acid synthesis (n=24), linked, unsubstituted (rxn10289_c0sr), EC 2.7.8.12
   Diglucosyl-1,2 dipalmitoylglycerol + 24 CDPglycerol ⇌ Palmitoyllipoteichoic acid (n=24), linked, unsubstituted + 24 CMP + 24 H+  (c0sr)
   Genes: fig|6666666.1104745.peg.167

303. Acetamide amidohydrolase (rxn00231_c0sr), EC 3.5.1.4
   Acetamide + H2O → NH3 + Acetate  (c0sr)
   Genes: fig|6666666.1104745.peg.2684

304. hydrogen peroxide reductase (thioredoxin) (rxn09296_c0sr), EC 1.11.1.-
   H2O2 + trdrd → 2 H2O + trdox  (c0sr)
   Genes: fig|6666666.1104745.peg.890

305. FADH2 NAD plus oxidoreductase (rxn08458_c0sr), EC 1.5.1.37
   NADH + FAD + 2 H+ ⇌ NAD + FADH2  (c0sr)
   Genes: fig|6666666.1104745.peg.692

306. rxn06759 (rxn06759_c0sr), EC 2.4.99.8
   GM1 + CMP-N-acetylneuraminate ⇌ GD1b + CMP + H+  (c0sr)
   Genes: fig|6666666.1104745.peg.521

307. CDP-diacylglycerol synthetase (n-C14:0) (rxn08307_c0sr), EC 2.7.7.41
   1,2-ditetradecanoyl-sn-glycerol 3-phosphate + CTP ⇌ PPi + H+ + CDP-1,2-ditetradecanoylglycerol  (c0sr)
   Genes: fig|6666666.1104745.peg.1135

308. Phosphatidylserine syntase (n-C14:0) (rxn09206_c0sr), EC 2.7.8.8
   CDP-1,2-ditetradecanoylglycerol + L-Serine → phosphatidylserine ditetradecanoyl + CMP + 2 H+  (c0sr)
   Genes: fig|6666666.1104745.peg.2291

309. Phosphatidylserine decarboxylase (n-C14:0) (rxn09198_c0sr), EC 4.1.1.65
   2 H+ + phosphatidylserine ditetradecanoyl ⇌ phosphatidylethanolamine ditetradecanoyl + CO2  (c0sr)
   Genes: fig|6666666.1104745.peg.2290

310. fatty-acid--CoA ligase (octadecenoate) (rxn09448_c0sr)
   octadecenoate + ATP + CoA → Octadecenoyl-CoA + PPi + AMP  (c0sr)
   Genes: fig|6666666.1104745.peg.1851

311. 2 dehydropantoate formaldehyde lyase 3 methyl 2 oxobutanoate forming (rxn00905_c0sr), EC 2.1.2.11, 4.1.2.12
   2-Dehydropantoate ⇌ Formaldehyde + 3-Methyl-2-oxobutanoate  (c0sr)
   Genes: fig|6666666.1104745.peg.1963 or fig|6666666.1104745.peg.1618

312. formaldehyde:NAD+ oxidoreductase (mycothiol-formylating) (rxn03618_c0sr), EC 1.2.1.-, 1.2.1.66
   Formaldehyde + Mycothiol + NAD ⇌ S-Formylmycothiol + NADH + H+  (c0sr)
   Genes: fig|6666666.1104745.peg.569

313. 4-(phosphonooxy)threonine:NAD oxidoreductase (rxn11663_c0sr), EC 1.1.1.262
   NAD + 4-(Phosphonooxy)-threonine ⇌ NADH + CO2 + 3-Amino-2-oxopropyl phosphate  (c0sr)
   Genes: fig|6666666.1104745.peg.246

314. Adenosine 3 5 bisphosphate 3 phosphohydrolase (rxn00137_c0sr), EC 3.1.3.7
   Adenosine 3-5-bisphosphate + H2O → AMP + Phosphate  (c0sr)
   Genes: unknown gene

315. 2C methyl D erythritol 2 4 cyclodiphosphate dehydratase (rxn05293_c0sr)
   NADH + H+ + 2-C-methyl-D-erythritol2-4-cyclodiphosphate → H2O + NAD + 1-Hydroxy-2-methyl-2-butenyl 4-diphosphate  (c0sr)
   Genes: unknown gene

316. 2-octaprenyl-6-methoxyphenol hydroxylase (rxn12224_c0sr)
   2-Octaprenyl-6-methoxyphenol + O2 → 2-Octaprenyl-6-methoxy-1,4-benzoquinone + H2O  (c0sr)
   Genes: unknown gene

317. 2-octaprenylphenol hydroxylase (rxn12225_c0sr)
   2 2-Octaprenylphenol + O2 → 2 2-Octaprenyl-6-hydroxyphenol  (c0sr)
   Genes: unknown gene

318. Lysophospholipase L2 (2-acylglycerophosphotidate, n-C18:0) (rxn08822_c0sr), EC 3.1.1.5
   2 H+ + ocdca + Glycerol-3-phosphate → H2O + 2-octadecanoyl-sn-glycerol 3-phosphate  (c0sr)
   Genes: unknown gene

319. Phospholipase A1 (phosphatidate, n-C18:0) (periplasm) (rxn09128_c0sr), EC 3.1.1.32
   2-octadecanoyl-sn-glycerol 3-phosphate + H+ + ocdca → H2O + 1,2-dioctadecanoyl-sn-glycerol 3-phosphate  (c0sr)
   Genes: unknown gene

320. CDP-diacylglycerol synthetase (n-C18:0) (rxn08311_c0sr), EC 2.7.7.41
   1,2-dioctadecanoyl-sn-glycerol 3-phosphate + CTP ⇌ CDP-1,2-dioctadecanoylglycerol + PPi + H+  (c0sr)
   Genes: fig|6666666.1104745.peg.1135

321. Phosphatidylserine syntase (n-C18:0) (rxn09210_c0sr), EC 2.7.8.8
   L-Serine + CDP-1,2-dioctadecanoylglycerol → CMP + 2 H+ + phosphatidylserine dioctadecanoyl  (c0sr)
   Genes: fig|6666666.1104745.peg.2291

322. Phosphatidylserine decarboxylase (n-C18:0) (rxn09202_c0sr), EC 4.1.1.65
   phosphatidylserine dioctadecanoyl + 2 H+ ⇌ phosphatidylethanolamine dioctadecanoyl + CO2  (c0sr)
   Genes: fig|6666666.1104745.peg.2290

323. LPS heptose kinase I (LPS core synthesis) (rxn08708_c0sr)
   ATP + heptosyl-heptosyl-kdo2-lipidA → 4 H+ + phospho-heptosyl-heptosyl-kdo2-lipidA + ADP  (c0sr)
   Genes: unknown gene

324. heptosyltransferase III (LPS core synthesis) (rxn08712_c0sr)
   phospho-heptosyl-heptosyl-kdo2-lipidA + ADP-L-glycero-D-manno-heptose → ADP + heptosyl-phospho-heptosyl-heptosyl-kdo2-lipidA  (c0sr)
   Genes: unknown gene

325. LPS heptose kinase II (LPS core synthesis) (rxn08709_c0sr)
   heptosyl-phospho-heptosyl-heptosyl-kdo2-lipidA + ATP → phospho-heptosyl-phospho-heptosyl-heptosyl-kdo2-lipidA + H+ + ADP  (c0sr)
   Genes: unknown gene

326. 3-deoxy-D-manno-octulosonic acid transferase III (LPS core biosynthesis) (rxn08954_c0sr)
   phospho-heptosyl-phospho-heptosyl-heptosyl-kdo2-lipidA + CMP-KDO → kdo-phospho-heptosyl-phospho-heptosyl-heptosyl-kdo2-lipidA + H+ + CMP  (c0sr)
   Genes: unknown gene

327. rhamnosyltransferase I (LPS core biosynthesis) (rxn09225_c0sr)
   dTDP-rhamnose + kdo-phospho-heptosyl-phospho-heptosyl-heptosyl-kdo2-lipidA + 4 H+ → dTDP + inner core oligosaccharide lipid A  (c0sr)
   Genes: unknown gene

328. glucosyltransferase I (LPS core synthesis) (rxn08618_c0sr)
   inner core oligosaccharide lipid A + UDP-glucose → glucosyl-inner core oligosaccharide lipid A + UDP + 4 H+  (c0sr)
   Genes: unknown gene

329. galactosyltransferase I (LPS core synthesis) (rxn08583_c0sr)
   glucosyl-inner core oligosaccharide lipid A + UDP-glucose → UDP + galactosyl-glucosyl-inner core oligosaccharide lipid A  (c0sr)
   Genes: unknown gene

330. glucosyltransferase II (LPS core synthesis) (rxn08619_c0sr)
   galactosyl-glucosyl-inner core oligosaccharide lipid A + UDP-glucose → glucosyl-galactosyl-glucosyl-inner core oligosaccharide lipid A + UDP  (c0sr)
   Genes: unknown gene

331. glucosyltransferase III (LPS core synthesis) (rxn08620_c0sr)
   UDP-glucose + glucosyl-galactosyl-glucosyl-inner core oligosaccharide lipid A → UDP + glucosyl-glucosyl-galactosyl-glucosyl-inner core oligosaccharide lipid A  (c0sr)
   Genes: unknown gene

332. heptosyltransferase IV (LPS core synthesis) (rxn08713_c0sr)
   glucosyl-glucosyl-galactosyl-glucosyl-inner core oligosaccharide lipid A + ADP-L-glycero-D-manno-heptose → core oligosaccharide lipid A + ADP  (c0sr)
   Genes: unknown gene

333. citrate hydroxymutase (rxn00973_c0sr), EC 4.2.1.3
   Citrate ⇌ Isocitrate  (c0sr)

334. cpd10515[b] exchange (EX_cpd10515_b)
   ⇌ Fe2+  (extracellular space)

335. cob(II)yrinic acid-a,c-diamide:FMN oxidoreductase (rxn03533_c0sr), EC 1.16.8.1
   FMN + 2 H+ + 2 Cob(II)yrinate diamide ⇌ FMNH2 + 2 Cob(I)yrinate diamide  (c0sr)

336. cpd00528[b] exchange (EX_cpd00528_b)
   ⇌ N2  (extracellular space)

337. cpd11746[b] exchange (EX_cpd11746_b)
   ⇌ Cellulose  (extracellular space)

338. cellulosebreakdown1 (rxn_Endglu_c0sr)
   Cellulose + H2O → Cellodextrin  (extracellular space)
   Genes: celZ

339. cellulosebreakdown2 (rxn_Exoglu_c0sr)
   Cellodextrin + H2O → 2 CELB  (extracellular space)
   Genes: celY

340. cellulosebreakdown3 (rxn_bglu_c0sr)
   CELB + H2O → 2 D-Glucose  (extracellular space)
   Genes: bglB

341. cellulosebreakdown3 (rxn_bglu_c0pr)
   CELB + H2O → 2 D-Glucose  (extracellular space)
   Genes: bglB

342. cellulosebreakdown2 (rxn_Exoglu_c0pr)
   Cellodextrin + H2O → 2 CELB  (extracellular space)
   Genes: celY

343. EX_cpd08636_b
   4-5-dihydroxy-2-3-pentanedione →  (cytosol)

344. EX_cpd00182_b
   Adenosine →  (extracellular space)

345. EX_cpd00412_b
   Deoxyuridine →  (extracellular space)

346. EX_cpd00246_b
   Inosine →  (extracellular space)

347. EX_cpd00367_b
   Cytidine →  (extracellular space)

348. EX_cpd00184_b
   Thymidine →  (extracellular space)

349. EX_cpd00438_b
   Deoxyadenosine →  (extracellular space)

350. EX_cpd00249_b
   Uridine →  (extracellular space)

351. EX_cpd00654_b
   Deoxycytidine →  (extracellular space)

352. EX_cpd00277_b
   Deoxyguanosine →  (extracellular space)

353. EX_cpd00164_b
   Glucuronate →  (extracellular space)

354. EX_cpd03279_b
   Deoxyinosine →  (extracellular space)

355. EX_cpd00280_b
   D-Galacturonate →  (extracellular space)

356. EX_cpd00159_b
   L-Lactate →  (extracellular space)

357. EX_cpd00311_b
   Guanosine →  (extracellular space)

358. EX_cpd00051_b
   L-Arginine →  (extracellular space)

359. EX_cpd00118_b
   Putrescine →  (extracellular space)

360. EX_cpd00793_b
   Thiamine phosphate →  (extracellular space)

361. EX_cpd00136_b
   4-Hydroxybenzoate →  (extracellular space)

362. EX_cpd00220_b
   Riboflavin →  (extracellular space)

363. EX_cpd15378_b
   4-Hydroxy-benzylalcohol →  (extracellular space)

364. FACOAL160(ISO) (rxn05250_c0pr), EC 6.2.1.3
   fa6 + ATP + CoA → AMP + fa6coa + PPi  (c0pr)
   Genes: fig|6666666.670881.peg.2608 or fig|6666666.670881.peg.1371 or fig|6666666.670881.peg.1372 or fig|6666666.670881.peg.481

365. 14-methyl-pentadecanoyl-ACP:[acyl-carrier-protein] transferase (rxn05456_c0pr), EC 2.3.1.0
   14-methyl-pentadecanoyl-ACP + CoA + 2 H+ ⇌ fa6coa + ACP  (c0pr)
   Genes: fig|6666666.670881.peg.695

366. Acyl carrier protein acetyltransferase (rxn05457_c0pr)
   Myristoyl-ACP + CoA ⇌ Myristoyl-CoA + ACP  (c0pr)
   Genes: fig|6666666.670881.peg.695

367. stearyl-ACP:[acyl-carrier-protein] transferase (rxn05459_c0pr), EC 2.3.1.3
   Octodecanoyl-ACP + CoA + H+ ⇌ strcoa + ACP  (c0pr)
   Genes: fig|6666666.670881.peg.695

368. stearoyl-1-acylglycerol-3-phosphate O-acyltransferase (rxn10213_c0pr), EC 2.3.1.51
   1-octadecanoyl-sn-glycerol 3-phosphate + strcoa + H+ → 1,2-dioctadecanoyl-sn-glycerol 3-phosphate + CoA  (c0pr)
   Genes: unknown gene

369. CDP-diacylglycerol synthetase (n-C18:0) (rxn08311_c0pr), EC 2.7.7.41
   1,2-dioctadecanoyl-sn-glycerol 3-phosphate + CTP ⇌ CDP-1,2-dioctadecanoylglycerol + PPi + H+  (c0pr)
   Genes: fig|6666666.670881.peg.42

370. Phosphatidylserine syntase (n-C18:0) (rxn09210_c0pr), EC 2.7.8.8
   L-Serine + CDP-1,2-dioctadecanoylglycerol → CMP + 2 H+ + phosphatidylserine dioctadecanoyl  (c0pr)
   Genes: fig|6666666.670881.peg.1996

371. Phosphatidylserine decarboxylase (n-C18:0) (rxn09202_c0pr), EC 4.1.1.65
   phosphatidylserine dioctadecanoyl + 2 H+ ⇌ phosphatidylethanolamine dioctadecanoyl + CO2  (c0pr)
   Genes: fig|6666666.670881.peg.1997

372. GramNegativeBiomass auto biomass (bio1pr)
   0.010648 Isoheptadecanoylcardiolipin (B. subtilis) + 0.010648 Phosphatidylglycerol dioctadecanoyl + 0.010648 Diisoheptadecanoylphosphatidylethanolamine + 0.127801 L-Methionine + 0.00309647 Cl- + 0.00309647 Mg + 0.00309647 FAD + 0.0761465 L-Cysteine + 0.00309647 NADP + 0.010648 Anteisoheptadecanoylcardiolipin (B. subtilis) + 0.010648 Stearoylcardiolipin (B. subtilis) + DNA replication + 0.154519 L-Phenylalanine + 0.00309647 NAD + 0.0472019 L-Tryptophan + 0.00309647 Tetrahydrofolate + 0.00309647 CoA + 0.0792636 L-Histidine + 0.0908319 UTP + 0.0160207 dATP + 0.00309647 Spermidine + 0.211073 L-Threonine + Protein biosynthesis + 0.00309647 S-Adenosyl-L-methionine + 0.00309647 Pyridoxal phosphate + 0.010648 phosphatidylethanolamine dioctadecanoyl + 0.0160207 dGTP + 0.00309647 Ubiquinone-8 + 0.219088 L-Glutamine + 0.0160207 TTP + 0.375389 L-Leucine + 0.00309647 Zn2+ + 0.120677 L-Tyrosine + 0.00309647 K+ + 0.00309647 Putrescine + 0.00309647 TPP + 0.352233 L-Valine + 0.00309647 Co2+ + 0.00309647 Heme + 0.0250106 core oligosaccharide lipid A + 0.0160207 dCTP + 40.1102 ATP + RNA transcription + 0.00309647 Menaquinone 8 + 0.179456 L-Serine + 0.00309647 Ca2+ + 0.00309647 Fe2+ + 0.00309647 Siroheme + 0.0250106 Bactoprenyl diphosphate + 0.50987 Glycine + 0.246697 L-Arginine + 0.010648 Dianteisoheptadecanoylphosphatidylglycerol + 0.010648 Dianteisoheptadecanoylphosphatidylethanolamine + 0.0841036 CTP + 0.010648 Diisoheptadecanoylphosphatidylglycerol + 0.00309647 5-Methyltetrahydrofolate + 0.00309647 Riboflavin + 0.241799 L-Isoleucine + 0.200831 L-Aspartate + 0.00309647 GSH + 0.00309647 Sulfate + 0.00309647 Calomide + 0.00309647 2-Demethylmenaquinone 8 + 0.184355 L-Proline + 0.00309647 Cu2+ + 0.00309647 10-Formyltetrahydrofolate + 0.0250106 Peptidoglycan polymer (n subunits) + 0.00309647 ACP + 0.427934 L-Alanine + 0.00309647 fe3 → Biomass + 0.00309647 Cobinamide + 0.484601 PPi + 39.9969 Phosphate + 40 ADP + 0.00309647 Dimethylbenzimidazole + 0.00309647 apo-ACP + 0.0250106 Peptidoglycan polymer (n-1 subunits) + 40 H+  (c0pr)

373. Peptidoglycan subunit synthesis (rxn10199_c0pr)
   Peptidoglycan polymer (n-1 subunits) + Undecaprenyl-diphospho-N-acetylmuramoyl--N-acetylglucosamine-L-ala-D-glu-meso-2-6-diaminopimeloyl-D-ala-D-ala ⇌ Peptidoglycan polymer (n subunits) + Bactoprenyl diphosphate  (c0pr)
   Genes: fig|6666666.670881.peg.726